One subsystem of STM_v1_0 (opencobra/m_model_collection), a genome-scale metabolic model of Salmonella enterica subsp. enterica serovar Typhimurium str. LT2: 45 reactions and 40 genes.
The model file names no subsystems; reactions are grouped by the subsystem or pathway that their identifiers have in BiGG, VMH, KEGG or MetaCyc, so a group may be only a fragment of its pathway.

reaction | equation | compartment | EC | gene rule | PMID
acetylornithine deacetylase | H2O + N2-Acetyl-L-ornithine => Acetate + Ornithine | cytosol | 3.5.1.14, 3.5.1.16 | argE [STM4120] | -
Ornithine Decarboxylase | H + Ornithine => CO2 + Putrescine | cytosol | 4.1.1.17 | speC [STM3114] or speF [STM0701] | -
Putrescine Transaminase | 2-Oxoglutarate + Putrescine => L-Glutamate + 4-Aminobutanal | cytosol | 2.6.1.29, 2.6.1.82 | oat [STM3218] | -
Aminobutyraldehyde dehydrogenase | H2O + Nicotinamide-adenine-dinucleotide + 4-Aminobutanal => 4-Aminobutanoate + 2 H + Nicotinamide-adenine-dinucleotide--reduced | cytosol | 1.2.1.-, 1.2.1.19, 1.2.1.3 | ydcW [STM1597] | -
4 aminobutyrate transaminase | 4-Aminobutanoate + 2-Oxoglutarate => L-Glutamate + Succinic-semialdehyde | cytosol | 2.6.1.19 | gabT [STM2792] | -
N acetylglutamate synthase | Acetyl-CoA + L-Glutamate => H + N-Acetyl-L-glutamate + Coenzyme-A | cytosol | 2.3.1.1 | argA [STM2992] | -
acetylglutamate kinase | ATP + N-Acetyl-L-glutamate => ADP + N-Acetyl-L-glutamyl-5-phosphate | cytosol | 2.7.2.8 | argB [STM4122] | -
N acetyl g glutamyl phosphate reductase | Phosphate + N-Acetyl-L-glutamate-5-semialdehyde + Nicotinamide-adenine-dinucleotide-phosphate <=> Nicotinamide-adenine-dinucleotide-phosphate--reduced + H + N-Acetyl-L-glutamyl-5-phosphate | cytosol | 1.2.1.38 | argC [STM4121] | -
glutamate 5 semialdehyde dehydrogenase | Nicotinamide-adenine-dinucleotide-phosphate--reduced + H + L-Glutamate-5-phosphate => Phosphate + L-Glutamate-5-semialdehyde + Nicotinamide-adenine-dinucleotide-phosphate | cytosol | 1.2.1.41 | proA [STM0322] | -
L glutamate 5 semialdehyde dehydratase spontaneous | L-Glutamate-5-semialdehyde => H2O + 1-Pyrroline-5-carboxylate + H | cytosol | - | none (spontaneous) | -
1 pyrroline 5 carboxylate dehydrogenase | 2 H2O + 1-Pyrroline-5-carboxylate + Nicotinamide-adenine-dinucleotide => L-Glutamate + H + Nicotinamide-adenine-dinucleotide--reduced | cytosol | 1.2.1.88, 1.5.1.12 | putA [STM1124] | -
acetylornithine transaminase | N2-Acetyl-L-ornithine + 2-Oxoglutarate <=> L-Glutamate + N-Acetyl-L-glutamate-5-semialdehyde | cytosol | 2.6.1.11 | argD [STM3468] or astC [STM1303] | -
N acetylornithine deacetylase | H2O + N-Acetyl-L-glutamate-5-semialdehyde => Acetate + L-Glutamate-5-semialdehyde | cytosol | - | argE [STM4120] | -
glutamate 5 kinase | L-Glutamate + ATP => L-Glutamate-5-phosphate + ADP | cytosol | 2.7.2.11 | proB [STM0321] | -
2 keto 4 methylthiobutyrate transamination | L-Glutamate + 2-keto-4-methylthiobutyrate => 2-Oxoglutarate + L-Methionine | cytosol | 2.6.1.5, 2.6.1.57 | tyrB [STM4248] | -
Succinylornithine transaminase | N2-Succinyl-L-ornithine + 2-Oxoglutarate => L-Glutamate + N2-Succinyl-L-glutamate-5-semialdehyde | cytosol | 2.6.1.81 | astC [STM1303] | -
Succinylglutamic semialdehyde dehydrogenase | H2O + Nicotinamide-adenine-dinucleotide + N2-Succinyl-L-glutamate-5-semialdehyde => 2 H + N2-Succinyl-L-glutamate + Nicotinamide-adenine-dinucleotide--reduced | cytosol | 1.2.1.71 | astD [STM1305] | -
Succinylglutamate desuccinylase | H2O + N2-Succinyl-L-glutamate => L-Glutamate + Succinate | cytosol | 3.5.1.96 | astE [STM1307] | -
pyrroline 5 carboxylate reductase | Nicotinamide-adenine-dinucleotide-phosphate--reduced + 2 H + 1-Pyrroline-5-carboxylate => Nicotinamide-adenine-dinucleotide-phosphate + L-Proline | cytosol | 1.5.1.2 | proC [STM0386] | -
succinate semialdehyde dehydrogenase NADP | H2O + Succinic-semialdehyde + Nicotinamide-adenine-dinucleotide-phosphate => Nicotinamide-adenine-dinucleotide-phosphate--reduced + 2 H + Succinate | cytosol | 1.2.1.16, 1.2.1.79 | gabD [STM2791] | -
Proline dehydrogenase | Flavin-adenine-dinucleotide-oxidized + L-Proline => 1-Pyrroline-5-carboxylate + H + Flavin-adenine-dinucleotide-reduced | cytosol | 1.5.-.-, 1.5.99.8 | putA [STM1124] | -
succinate semialdehyde dehydrogenase NAD | H2O + Succinic-semialdehyde + Nicotinamide-adenine-dinucleotide => 2 H + Succinate + Nicotinamide-adenine-dinucleotide--reduced | cytosol | 1.2.1.16, 1.2.1.24 | - | -
spermidine synthase | S-Adenosylmethioninamine + Putrescine => H + Spermidine + 5-Methylthioadenosine | cytosol | 2.5.1.16 | speE [STM0166] | -
methylthioadenosine nucleosidase | H2O + 5-Methylthioadenosine => Adenine + 5-Methylthio-D-ribose | cytosol | 3.2.2.16, 3.2.2.9 | pfs [STM0207] | -
5 methylthioribose kinase | 5-Methylthio-D-ribose + ATP => H + ADP + 5-Methylthio-5-deoxy-D-ribose-1-phosphate | cytosol | 2.7.1.100 | - | -
5 methylthioribose 1 phosphate isomerase | 5-Methylthio-5-deoxy-D-ribose-1-phosphate <=> 5-Methylthio-5-deoxy-D-ribulose-1-phosphate | cytosol | 5.3.1.23 | - | -
5 Methylthio 5 deoxy D ribulose 1 phosphate dehydratase | 5-Methylthio-5-deoxy-D-ribulose-1-phosphate => H2O + 2-3-diketo-5-methylthio-1-phosphopentane | cytosol | 4.2.1.109 | - | -
2 3 diketo 5 methylthio 1 phosphopentane degradation reaction | H2O + O2 + 2-3-diketo-5-methylthio-1-phosphopentane => Phosphate + 2-keto-4-methylthiobutyrate + 2 H + Formate | cytosol | - | - | -
2 3 diketo 5 methylthio 1 phosphopentane degradation reaction | 3 H2O + 2 Nicotinamide-adenine-dinucleotide + 2-3-diketo-5-methylthio-1-phosphopentane => Phosphate + 2-keto-4-methylthiobutyrate + 4 H + Formate + 2 Nicotinamide-adenine-dinucleotide--reduced | cytosol | - | - | -
Glutathionylspermidine synthetase | Spermidine + Reduced-glutathione + ATP => Glutathionylspermidine + Phosphate + H + ADP | cytosol | 6.3.1.8, 6.3.1.9 | gsp [STM3139] | -
Glutathionylspermidine amidase | H2O + Glutathionylspermidine => Reduced-glutathione + Spermidine | cytosol | 3.5.1.-, 3.5.1.78 | gsp [STM3139] | -
Spermidine acetyltransferase | Acetyl-CoA + Spermidine => H + Coenzyme-A + N1-Acetylspermidine | cytosol | 2.3.1.57 | speG [STM1502] | -
Spermidine acetyltransferase N8 | Acetyl-CoA + Spermidine => N8-Acetylspermidine + H + Coenzyme-A | cytosol | 2.3.1.57, 2.6.1.29 | speG [STM1502] | -
ornithine carbamoyltransferase | Carbamoyl-phosphate + Ornithine <=> Phosphate + L-Citrulline + H | cytosol | 2.1.3.3 | argI [STM4469] or STM4465 | -
argininosuccinate synthase | L-Citrulline + ATP + L-Aspartate => Diphosphate + H + N-omega--L-Arginino-succinate + AMP | cytosol | 6.3.4.5 | STM3290.S [STM3290_DOT_S] | -
argininosuccinate lyase | N-omega--L-Arginino-succinate <=> Fumarate + L-Arginine | cytosol | 4.3.2.1 | argH [STM4123] | -
arginine decarboxylase | L-Arginine + H => Agmatine + CO2 | cytosol | 4.1.1.19 | adi [STM4296] or speA [STM3086] | -
agmatinase | H2O + Agmatine => Urea + Putrescine | cytosol | 3.5.3.11 | speB [STM3078] | -
Arginine succinyltransferase | L-Arginine + Succinyl-CoA => N2-Succinyl-L-arginine + H + Coenzyme-A | cytosol | 2.3.1.109 | astA [STM1304] | -
Succinylarginine dihydrolase | 2 H2O + N2-Succinyl-L-arginine + 2 H => CO2 + N2-Succinyl-L-ornithine + 2 Ammonium | cytosol | 3.5.3.23 | astB [STM1306] | -
Arginine deiminase | H2O + L-Arginine => L-Citrulline + Ammonium | cytosol | - | STM4467 | -
adenosylmethionine decarboxylase | H + S-Adenosyl-L-methionine => CO2 + S-Adenosylmethioninamine | cytosol | 4.1.1.50 | speD [STM0165] | -
aminopeptidase pro gly | H2O + L-Prolinylglycine => Glycine + L-Proline | cytosol | - | pepB [STM2536] or pepA [STM4477] or pepD [STM0316] or pepN [STM1057] | -
arginine decarboxylase | H + L-Arginine => CO2 + Agmatine | periplasm | 4.1.1.19 | speA [STM3086] | -
carbamoyl phosphate synthase glutamine hydrolysing | H2O + L-Glutamine + 2 ATP + Bicarbonate => L-Glutamate + Phosphate + 2 H + 2 ADP + Carbamoyl-phosphate | cytosol | 6.3.5.5 | carA [STM0066] and carB [STM0067] | -

Genes: gabT, ydcW, argB, argA, argE, argD, astC, speD, speB, argC, pepB, pepA, pepD, pepN, adi, speA, argH, STM3290.S, astA, carA, carB, proA, proB, gsp, pfs, speC, speF, putA, proC, oat, astB, astE, astD, speG, speE, gabD, tyrB, STM4467, argI, STM4465

Subsystem: Arginine and proline metabolism